myb71 (jotech/gapseq): quinate degradation II
Organism: an organism or community that the file does not name
4 reactions and 4 genes.

1. L-quinate:NAD+ 3-oxidoreductase, EC 1.1.1.24
   NAD + Quinate ⇌ H+ + NADH + 5-Dehydroquinate  (cytosol)

2. 3-Dehydroquinate hydro-lyase, EC 4.2.1.10
   5-Dehydroquinate → H2O + 3-Dehydroshikimate  (cytosol)
   Genes: MYb71_1_1119

3. 3-Dehydroshikimate hydro-lyase, EC 4.2.1.118
   3-Dehydroshikimate → H2O + Protocatechuate  (cytosol)
   Genes: MYb71_2_1974

4. Shikimate:NADP+ 3-oxidoreductase, EC 1.1.1.25
   NADP + Shikimate ⇌ H+ + NADPH + 3-Dehydroshikimate  (cytosol)
   Genes: MYb71_1_2613 or MYb71_2_1972